N-glycan metabolism in Homo sapiens
Subsystem of Generic genome-scale metabolic model of Homo sapiens (QuantitativeBiology/ai-hackathon-humangem), a genome-scale metabolic model of Homo sapiens. It holds 95 reactions and 69 genes.

1. Alpha-Mannosidase (MAR00055), EC 3.2.1.24
   (alpha-D-mannosyl)2-beta-D-mannosyl-N-acetylglucosamine + 2 H2O => beta-1,4-mannose-N-acetylglucosamine + 2 mannose  (cytosol)
   Genes: MAN2C1

2. Endo-Beta-N-Acetylglucosaminidase (MAR00471), EC 3.2.1.96
   de-Fuc form of PA6 (wo peptide linkage) + H2O => de-Fuc, GlcNAc removed PA6 (wo peptide linkage) + N-acetylglucosamine  (cytosol)
   Genes: ENGASE
   Evidence: PMID 12114544

3. Sialidase (MAR01713), EC 3.2.1.18
   de-Fuc, GlcNAc removed PA6 (wo peptide linkage) + 2 H2O => l2n2m2mn + 2 N-acetylneuraminate  (cytosol)
   Genes: NEU2 or NEU4
   Evidence: PMID 10191093

4. Endo-Beta-N-Acetylglucosaminidase (MAR00472), EC 3.2.1.96
   H2O + n2m2nm => n2m2nmn + N-acetylglucosamine  (cytosol)
   Genes: ENGASE
   Evidence: PMID 12114544

5. Endomannosidase (Glc1Man-Producing), Golgi Apparatus (MAR00473)
   (alpha-D-Glucosyl)-(alpha-D-mannosyl)8-beta-D-mannosyl-diacetylchitobiosyl-L-asparagine (protein) + H2O => (alpha-D-mannosyl)7-beta-D-mannosyl-diacetylchitobiosyl-L-asparagine, isoform A (protein) + Glucose-1,3-Mannose Oligosaccharide  (Golgi apparatus)
   Evidence: PMID 11007802, 12770767

6. mannosyl-oligosaccharide 1,2-alpha-mannosidase (MAR07310), EC 3.2.1.113
   (alpha-D-mannosyl)7-beta-D-mannosyl-diacetylchitobiosyl-L-asparagine, isoform A (protein) + H2O => (alpha-D-mannosyl)6-beta-D-mannosyl-diacetylchitobiosyl-L-asparagine (protein) (A) + mannose  (Golgi apparatus)
   Genes: MAN1A1 or MAN1C1 or MAN1B1 or MAN1A2

7. mannosyl-oligosaccharide 1,2-alpha-mannosidase (MAR07315), EC 3.2.1.113
   (alpha-D-mannosyl)6-beta-D-mannosyl-diacetylchitobiosyl-L-asparagine (protein) (A) + H2O => (alpha-D-mannosyl)5-beta-D-mannosyl-diacetylchitobiosyl-L-asparagine (protein) (C) + mannose  (Golgi apparatus)
   Genes: MAN1A1 or MAN1C1 or MAN1B1 or MAN1A2

8. mannosyl-oligosaccharide 1,2-alpha-mannosidase (MAR07320), EC 3.2.1.113
   (alpha-D-mannosyl)5-beta-D-mannosyl-diacetylchitobiosyl-L-asparagine (protein) (C) + H2O => (alpha-D-mannosyl)4-beta-D-mannosyl-diacetylchitobiosyl-L-asparagine (protein) + mannose  (Golgi apparatus)
   Genes: MAN1A1 or MAN1C1 or MAN1B1 or MAN1A2

9. alpha-1,3-mannosyl-glycoprotein 2-beta-N-acetylglucosaminyltransferase (MAR07323), EC 2.4.1.101
   (alpha-D-mannosyl)4-beta-D-mannosyl-diacetylchitobiosyl-L-asparagine (protein) + UDP-N-acetylglucosamine => H+ + nm4masn + UDP  (Golgi apparatus)
   Genes: MGAT1

10. mannosyl-oligosaccharide 1,3-1,6-alpha-mannosidase (nm4masn) (MAR07324), EC 3.2.1.114
   2 H2O + nm4masn => 2 mannose + nm2masn  (Golgi apparatus)
   Genes: MAN2A1 or MAN2A2

11. alpha-1,6-mannosyl-glycoprotein 2-beta-N-acetylglucosaminyltransferase (nm2masn) (MAR07325), EC 2.4.1.143
   nm2masn + UDP-N-acetylglucosamine => H+ + n2m2masn + UDP  (Golgi apparatus)
   Genes: MGAT2

12. beta-1,4-mannosyl-glycoprotein 4-beta-N-acetylglucosaminyltransferase (n2m2masn) (MAR07326), EC 2.4.1.144
   n2m2masn + UDP-N-acetylglucosamine => H+ + n2m2nmasn + UDP  (Golgi apparatus)
   Genes: MGAT3

13. n2m2masn to G00020 conversion (MAR07327), EC 2.4.1.145
   n2m2masn + UDP-N-acetylglucosamine => G00020 + H+ + UDP  (Golgi apparatus)
   Genes: MGAT4A or MGAT4B or MGAT4C

14. alpha-1,6-mannosylglycoprotein 6-beta-N-acetylglucosaminyltransferase (G00020) (MAR07328), EC 2.4.1.155
   G00020 + UDP-N-acetylglucosamine => G00021 + H+ + UDP  (Golgi apparatus)
   Genes: MGAT5

15. MGAT4 (G00021) (MAR07329), EC 2.4.1.201
   G00021 + UDP-N-acetylglucosamine => G00022 + H+ + UDP  (Golgi apparatus)
   Genes: MGAT4C
   Evidence: PMID 10570912

16. fucosyltransferase (GDP-L-fucose) (MAR07332), EC 2.4.1.68
   GDP-L-fucose + n2m2masn => fn2m2masn + GDP + H+  (Golgi apparatus)
   Genes: FUT8

17. beta-N-acetylglucosaminylglycopeptide beta-1,4-galactosyltransferase (fn2m2masn) (MAR07333), EC 2.4.1.38
   fn2m2masn + 2 UDP-galactose => 2 H+ + l2fn2m2masn + 2 UDP  (Golgi apparatus)
   Genes: B4GALT1 or B4GALT2 or B4GALT5 or B4GALT3

18. beta-galactoside alpha-(2,6)-sialyltransferase (CMP-N-acetylneuraminate) (MAR07334), EC 2.4.3.1
   2 CMP-N-acetylneuraminate + l2fn2m2masn => 2 CMP + 2 H+ + PA6  (Golgi apparatus)
   Genes: ST6GAL1 or ST6GAL2

19. n2m2masn to n3m2masn conversion (MAR08693), EC 2.4.1.145
   n2m2masn + UDP-N-acetylglucosamine => H+ + n3m2masn + UDP  (Golgi apparatus)
   Genes: MGAT4A or MGAT4B or MGAT4C

20. alpha-1,6-mannosylglycoprotein 6-beta-N-acetylglucosaminyltransferase (n3m2masn) (MAR08694), EC 2.4.1.155
   n3m2masn + UDP-N-acetylglucosamine => H+ + n4m2masn + UDP  (Golgi apparatus)
   Genes: MGAT5

21. n4m2masn to n5m2masn conversion (MAR08695)
   n4m2masn + UDP-N-acetylglucosamine => H+ + n5m2masn + UDP  (Golgi apparatus)

22. mannosyl-oligosaccharide 1,2-alpha-mannosidase (MAR07313), EC 3.2.1.113
   (alpha-D-mannosyl)7-beta-D-mannosyl-diacetylchitobiosyl-L-asparagine, isoform A (protein) + H2O => (alpha-D-mannosyl)6-beta-D-mannosyl-diacetylchitobiosyl-L-asparagine (protein) (C) + mannose  (Golgi apparatus)
   Genes: MAN1A1 or MAN1C1 or MAN1B1 or MAN1A2

23. mannosyl-oligosaccharide 1,2-alpha-mannosidase (MAR07319), EC 3.2.1.113
   (alpha-D-mannosyl)6-beta-D-mannosyl-diacetylchitobiosyl-L-asparagine (protein) (C) + H2O => (alpha-D-mannosyl)5-beta-D-mannosyl-diacetylchitobiosyl-L-asparagine (protein) (C) + mannose  (Golgi apparatus)
   Genes: MAN1A1 or MAN1C1 or MAN1B1 or MAN1A2

24. Endomannosidase (Glc2Man-Producing), Golgi Apparatus (MAR00474), EC 3.2.1.96
   (alpha-D-Glucosyl)2-(alpha-D-mannosyl)8-beta-D-mannosyl-diacetylchitobiosyl-L-asparagine (protein) + H2O => (alpha-D-mannosyl)7-beta-D-mannosyl-diacetylchitobiosyl-L-asparagine, isoform A (protein) + (2)[Glucose-1,3]-Mannose Oligosaccharide  (Golgi apparatus)
   Evidence: PMID 11007802, 12770767

25. Endomannosidase (Glc3Man-Producing), Golgi Apparatus (MAR00475), EC 3.2.1.96
   (alpha-D-Glucosyl)3-(alpha-D-mannosyl)8-beta-D-mannosyl-diacetylchitobiosyl-L-asparagine (protein) + H2O => (alpha-D-mannosyl)7-beta-D-mannosyl-diacetylchitobiosyl-L-asparagine, isoform A (protein) + Glucose-1,2-(2)[Glucose-1,3]-Mannose Oligosaccharide  (Golgi apparatus)
   Evidence: PMID 11007802, 12770767

26. Endomannosidase (M6Masnc-Producing), Golgi Apparatus (MAR00480), EC 3.2.1.96
   glucosyl-(alpha-D-mannosyl)7-beta-D-mannosyl-diacetylchitobiosyl-L-asparagine, isoform C (protein) + H2O => (alpha-D-mannosyl)6-beta-D-mannosyl-diacetylchitobiosyl-L-asparagine (protein) (C) + Glucose-1,3-Mannose Oligosaccharide  (Golgi apparatus)
   Evidence: PMID 11007802

27. Endomannosidase (M6Masnb2-Producing), Golgi Apparatus (MAR00485), EC 3.2.1.96
   glucosyl-(alpha-D-mannosyl)7-beta-D-mannosyl-diacetylchitobiosyl-L-asparagine, isoform B (protein) + H2O => (alpha-D-mannosyl)6-beta-D-mannosyl-diacetylchitobiosyl-L-asparagine (protein) (B2) + Glucose-1,3-Mannose Oligosaccharide  (Golgi apparatus)

28. mannosyl-oligosaccharide 1,2-alpha-mannosidase (MAR07317), EC 3.2.1.113
   (alpha-D-mannosyl)6-beta-D-mannosyl-diacetylchitobiosyl-L-asparagine (protein) (B2) + H2O => (alpha-D-mannosyl)5-beta-D-mannosyl-diacetylchitobiosyl-L-asparagine (protein) (B1) + mannose  (Golgi apparatus)
   Genes: MAN1A1 or MAN1C1 or MAN1B1 or MAN1A2

29. mannosyl-oligosaccharide 1,2-alpha-mannosidase (MAR07321), EC 3.2.1.113
   (alpha-D-mannosyl)5-beta-D-mannosyl-diacetylchitobiosyl-L-asparagine (protein) (B1) + H2O => (alpha-D-mannosyl)4-beta-D-mannosyl-diacetylchitobiosyl-L-asparagine (protein) + mannose  (Golgi apparatus)
   Genes: MAN1A1 or MAN1C1 or MAN1B1 or MAN1A2

30. mannosyl-oligosaccharide 1,2-alpha-mannosidase (MAR07318), EC 3.2.1.113
   (alpha-D-mannosyl)6-beta-D-mannosyl-diacetylchitobiosyl-L-asparagine (protein) (B2) + H2O => (alpha-D-mannosyl)5-beta-D-mannosyl-diacetylchitobiosyl-L-asparagine (protein) (B2) + mannose  (Golgi apparatus)
   Genes: MAN1A1 or MAN1C1 or MAN1B1 or MAN1A2

31. mannosyl-oligosaccharide 1,2-alpha-mannosidase (MAR07322), EC 3.2.1.113
   (alpha-D-mannosyl)5-beta-D-mannosyl-diacetylchitobiosyl-L-asparagine (protein) (B2) + H2O => (alpha-D-mannosyl)4-beta-D-mannosyl-diacetylchitobiosyl-L-asparagine (protein) + mannose  (Golgi apparatus)
   Genes: MAN1A1 or MAN1C1 or MAN1B1 or MAN1A2

32. Endomannosidase (M5Masnb1-Producing), Golgi Apparatus (MAR00554), EC 3.2.1.96
   glucosyl-(alpha-D-mannosyl)6-beta-D-mannosyl-diacetylchitobiosyl-L-asparagine (protein) + H2O => (alpha-D-mannosyl)5-beta-D-mannosyl-diacetylchitobiosyl-L-asparagine (protein) (B1) + Glucose-1,3-Mannose Oligosaccharide  (Golgi apparatus)

33. (2E,6E)-farnesyl diphosphate synthase (dimethylallyl-PP) (MAR01532), EC 2.5.1.10
   dimethylallyl-PP + farnesyl-PP => PPi + trans,trans,cis-geranyl-geranyl-pp  (cytosol)
   Genes: GGPS1 or FDPS
   Evidence: PMID 9741684, 9054372

34. dehydrodolichyl diphosphate synthase subunit (isopentenyl-pPP) (MAR07254), EC 2.5.1.87
   16 isopentenyl-pPP + trans,trans,cis-geranyl-geranyl-pp => dehydrodolichol-diphosphate + 16 PPi  (cytosol)
   Genes: DHDDS

35. dehydrodolichol-diphosphate hydrolysis (MAR07258)
   dehydrodolichol-diphosphate + H2O => dehydrodolichol-phosphate + H+ + Pi  (cytosol)

36. dehydrodolichol-phosphate hydrolysis (MAR07259)
   dehydrodolichol-phosphate + H2O => dehydrodolichol + Pi  (cytosol)

37. dehydrodolichol reduction (MAR07260)
   dehydrodolichol + H+ + NADPH => dolichol + NADP+  (cytosol)

38. Dolichol Diffusion, Human (Uterus) (MAR00333), EC 3.6.1.43
   dolichol [endoplasmic reticulum] <=> dolichol [cytosol]

39. CTP:dolichol O-phosphotransferase (MAR07263), EC 2.7.1.108
   CTP + dolichol => CDP + dolichyl-phosphate + H+  (cytosol)
   Genes: DOLK

40. UDPglucose:Dolichyl-Phosphate Beta-D-Glucosyltransferase (Liver) (MAR01818), EC 2.4.1.117
   dolichyl-phosphate + UDP-glucose => dolichyl-D-glucosyl-phosphate + UDP  (cytosol)
   Genes: ALG5
   Evidence: PMID 8280060

41. Dolichyl Beta-D-Glucosyl Phosphate Flippase (Liver) (MAR00316)
   dolichyl-D-glucosyl-phosphate [cytosol] => dolichyl-D-glucosyl-phosphate [endoplasmic reticulum]
   Evidence: PMID 12137737

42. ALG6 alpha-1,3-glucosyltransferase (MAR07279), EC 2.4.1.267
   dolichyl-D-glucosyl-phosphate + G00007 => dolichyl-phosphate + G10598 + H+  (endoplasmic reticulum)
   Genes: ALG6

43. ALG10 alpha-1,2-glucosyltransferase (dolichyl-phosphate) (MAR07261), EC 2.4.1.256
   dolichyl-phosphate + H2O => dolichol + Pi  (endoplasmic reticulum)
   Genes: ALG10

44. UDPglucose:dolichyl-phosphate beta-D-glucosyltransferase (MAR07278), EC 2.4.1.117
   dolichyl-phosphate + UDP-glucose => dolichyl-D-glucosyl-phosphate + UDP  (endoplasmic reticulum)
   Genes: ALG5

45. ALG8 alpha-1,3-glucosyltransferase (MAR07280), EC 2.4.1.265
   dolichyl-D-glucosyl-phosphate + G10598 => dolichyl-phosphate + G10599 + H+  (endoplasmic reticulum)
   Genes: ALG8

46. dolichyl-D-glucosyl-phosphate to G00008 conversion (MAR07281), EC 2.4.1.256
   dolichyl-D-glucosyl-phosphate + G10599 => (Glc)3 (GlcNAc)2 (Man)9 (PP-Dol)1 + dolichyl-phosphate + H+  (endoplasmic reticulum)
   Genes: ALG10 or ALG10B or ALG8

47. dolichyl-diphosphooligosaccharide-protein glycotransferase (G00008) (MAR07285), EC 2.4.99.18
   (Glc)3 (GlcNAc)2 (Man)9 (PP-Dol)1 + [protein]-L-asparagine => (alpha-D-Glucosyl)3-(alpha-D-mannosyl)8-beta-D-mannosyl-diacetylchitobiosyl-L-asparagine (protein) + dolichyl-diphosphate + H+  (endoplasmic reticulum)
   Genes: (RPN2 and DAD1 and STT3A and RPN1 and DDOST) or (TUSC3 and RPN2 and DAD1 and STT3B and RPN1 and DDOST)

48. mannosyl-oligosaccharide glucosidase (MAR07286), EC 3.2.1.106
   (alpha-D-Glucosyl)3-(alpha-D-mannosyl)8-beta-D-mannosyl-diacetylchitobiosyl-L-asparagine (protein) + H2O => (alpha-D-Glucosyl)2-(alpha-D-mannosyl)8-beta-D-mannosyl-diacetylchitobiosyl-L-asparagine (protein) + glucose  (endoplasmic reticulum)
   Genes: MOGS

49. glucosidase II alpha subunit (MAR07287), EC 3.2.1.84
   (alpha-D-Glucosyl)2-(alpha-D-mannosyl)8-beta-D-mannosyl-diacetylchitobiosyl-L-asparagine (protein) + H2O => (alpha-D-Glucosyl)-(alpha-D-mannosyl)8-beta-D-mannosyl-diacetylchitobiosyl-L-asparagine (protein) + glucose  (endoplasmic reticulum)
   Genes: GANAB

50. (alpha-D-Glucosyl)-(alpha-D... hydrolysis (MAR07288)
   (alpha-D-Glucosyl)-(alpha-D-mannosyl)8-beta-D-mannosyl-diacetylchitobiosyl-L-asparagine (protein) + H2O => glucosyl-(alpha-D-mannosyl)7-beta-D-mannosyl-diacetylchitobiosyl-L-asparagine, isoform C (protein) + mannose  (endoplasmic reticulum)

51. mannosyl-oligosaccharide 1,2-alpha-mannosidase (MAR07291), EC 3.2.1.113
   glucosyl-(alpha-D-mannosyl)7-beta-D-mannosyl-diacetylchitobiosyl-L-asparagine, isoform C (protein) + H2O => glucosyl-(alpha-D-mannosyl)6-beta-D-mannosyl-diacetylchitobiosyl-L-asparagine (protein) + mannose  (endoplasmic reticulum)
   Genes: MAN1A1 or MAN1C1 or MAN1B1 or MAN1A2

52. mannosyl-oligosaccharide 1,2-alpha-mannosidase (MAR07289), EC 3.2.1.113
   (alpha-D-Glucosyl)-(alpha-D-mannosyl)8-beta-D-mannosyl-diacetylchitobiosyl-L-asparagine (protein) + H2O => glucosyl-(alpha-D-mannosyl)7-beta-D-mannosyl-diacetylchitobiosyl-L-asparagine, isoform B (protein) + mannose  (endoplasmic reticulum)
   Genes: MAN1A1 or MAN1C1 or MAN1B1 or MAN1A2

53. glucosyl-(alpha-D-mannosyl)7... hydrolysis (MAR07292)
   glucosyl-(alpha-D-mannosyl)7-beta-D-mannosyl-diacetylchitobiosyl-L-asparagine, isoform B (protein) + H2O => glucosyl-(alpha-D-mannosyl)6-beta-D-mannosyl-diacetylchitobiosyl-L-asparagine (protein) + mannose  (endoplasmic reticulum)

54. (alpha-D-Glucosyl)-(alpha-D... hydrolysis (MAR07290)
   (alpha-D-Glucosyl)-(alpha-D-mannosyl)8-beta-D-mannosyl-diacetylchitobiosyl-L-asparagine (protein) + H2O => (alpha-D-mannosyl)8-beta-D-mannosyl-diacetylchitobiosyl-L-asparagine (protein) + glucose  (endoplasmic reticulum)

55. mannosyl-oligosaccharide 1,2-alpha-mannosidase (MAR07293), EC 3.2.1.113
   (alpha-D-mannosyl)8-beta-D-mannosyl-diacetylchitobiosyl-L-asparagine (protein) + H2O => (alpha-D-mannosyl)7-beta-D-mannosyl-diacetylchitobiosyl-L-asparagine, isoform B (protein) + mannose  (endoplasmic reticulum)
   Genes: MAN1A1 or MAN1C1 or MAN1B1 or MAN1A2

56. Dolichyl-diphosphate phosphohydrolase (MAR08691), EC 3.6.1.43
   dolichyl-diphosphate + H2O => dolichyl-phosphate + H+ + Pi  (endoplasmic reticulum)
   Genes: DOLPP1

57. dolichyl-D-glucosyl-phosphate hydrolysis (MAR08692)
   dolichyl-D-glucosyl-phosphate + H2O => dolichyl-phosphate + glucose + H+  (endoplasmic reticulum)

58. dolichyl-phosphate N-acetylglucosaminephosphotransferase (dolichyl-phosphate) (MAR07264), EC 2.7.8.15
   dolichyl-phosphate + UDP-N-acetylglucosamine => N-acetyl-D-glucosaminyldiphosphodolichol + UMP  (cytosol)
   Genes: DPAGT1

59. N-acetylglucosaminyldiphosphodolichol N-acetylglucosaminyltransferase (MAR07265), EC 2.4.1.141
   N-acetyl-D-glucosaminyldiphosphodolichol + UDP-N-acetylglucosamine => H+ + N,N-chitobiosyldiphosphodolichol + UDP  (cytosol)
   Genes: ALG13 or ALG14

60. ALG1 chitobiosyldiphosphodolichol beta-mannosyltransferase (GDP-mannose) (MAR07266), EC 2.4.1.142
   GDP-mannose + N,N-chitobiosyldiphosphodolichol => beta-D-mannosyldiacetylchitobiosyldiphosphodolichol + GDP + H+  (cytosol)
   Genes: ALG1

61. GDPmannose:glycolipid 1,3-alpha-D-mannosyltransferase (MAR07267), EC 2.4.1.132
   beta-D-mannosyldiacetylchitobiosyldiphosphodolichol + GDP-mannose => alpha-D-mannosyl-beta-D-mannosyl-diacetylchitobiosyldiphosphodolichol + GDP + H+  (cytosol)
   Genes: ALG2

62. ALG2 alpha-1,3/1,6-mannosyltransferase (MAR07268), EC 2.4.1.257
   alpha-D-mannosyl-beta-D-mannosyl-diacetylchitobiosyldiphosphodolichol + GDP-mannose => G00005 + GDP + H+  (cytosol)
   Genes: ALG2

63. GDP-mannose:glycolipid 1,2-alpha-D-mannosyltransferase (MAR07269), EC 2.4.1.131
   G00005 + GDP-mannose => G10526 + GDP + H+  (cytosol)
   Genes: ALG11

64. GDP-mannose:glycolipid 1,2-alpha-D-mannosyltransferase (MAR07270), EC 2.4.1.131
   G10526 + GDP-mannose => G00006 + GDP + H+  (cytosol)
   Genes: ALG11

65. GDPmannose:dolichyl-phosphate O-beta-D-mannosyltransferase (MAR07271), EC 2.4.1.83
   dolichyl-phosphate + GDP-mannose => dolichyl-phosphate-D-mannose + GDP  (cytosol)
   Genes: (DPM1 and DPM2 and DPM3) or ALG12

66. Dolichyl-diphosphate phosphohydrolase (MAR07256), EC 3.6.1.43
   dolichyl-diphosphate + H2O => dolichyl-phosphate + H+ + Pi  (cytosol)
   Genes: DOLPP1

67. ALG3 alpha-1,3-mannosyltransferase (dolichyl-phosphate-D-mannose) (MAR07274), EC 2.4.1.258
   dolichyl-phosphate-D-mannose + G00006 => dolichyl-phosphate + G10595 + H+  (endoplasmic reticulum)
   Genes: ALG3

68. dolichyl-P-Man:Man6GlcNAc2-PP-dolichol alpha-1,2-mannosyltransferase (MAR07275), EC 2.4.1.259
   dolichyl-phosphate-D-mannose + G10595 => dolichyl-phosphate + G10596 + H+  (endoplasmic reticulum)
   Genes: (DPM1 and DPM2 and DPM3) or ALG9

69. dolichyl-P-Man:Man7GlcNAc2-PP-dolichol alpha-1,6-mannosyltransferase (MAR07276), EC 2.4.1.260
   dolichyl-phosphate-D-mannose + G10596 => dolichyl-phosphate + G10597 + H+  (endoplasmic reticulum)
   Genes: ALG12 or ALG3

70. ALG9 alpha-1,2-mannosyltransferase (dolichyl-phosphate-D-mannose) (MAR07277), EC 2.4.1.261
   dolichyl-phosphate-D-mannose + G10597 => dolichyl-phosphate + G00007 + H+  (endoplasmic reticulum)
   Genes: ALG9

71. (alpha-D-Glucosyl)3-(alpha-D... hydrolysis (MAR07301)
   (alpha-D-Glucosyl)3-(alpha-D-mannosyl)8-beta-D-mannosyl-diacetylchitobiosyl-L-asparagine (protein) + 4 H2O => (alpha-D-mannosyl)7-beta-D-mannosyl-diacetylchitobiosyl-L-asparagine, isoform A (protein) + 3 glucose + mannose  (Golgi apparatus)

72. (alpha-D-Glucosyl)2-(alpha-D... hydrolysis (MAR07302)
   (alpha-D-Glucosyl)2-(alpha-D-mannosyl)8-beta-D-mannosyl-diacetylchitobiosyl-L-asparagine (protein) + 3 H2O => (alpha-D-mannosyl)7-beta-D-mannosyl-diacetylchitobiosyl-L-asparagine, isoform A (protein) + 2 glucose + mannose  (Golgi apparatus)

73. (alpha-D-Glucosyl)-(alpha-D... hydrolysis (MAR07303)
   (alpha-D-Glucosyl)-(alpha-D-mannosyl)8-beta-D-mannosyl-diacetylchitobiosyl-L-asparagine (protein) + 2 H2O => (alpha-D-mannosyl)7-beta-D-mannosyl-diacetylchitobiosyl-L-asparagine, isoform A (protein) + glucose + mannose  (Golgi apparatus)

74. glucosyl-(alpha-D-mannosyl)7... hydrolysis (MAR07304)
   glucosyl-(alpha-D-mannosyl)7-beta-D-mannosyl-diacetylchitobiosyl-L-asparagine, isoform C (protein) + 2 H2O => (alpha-D-mannosyl)6-beta-D-mannosyl-diacetylchitobiosyl-L-asparagine (protein) (C) + glucose + mannose  (Golgi apparatus)

75. glucosyl-(alpha-D-mannosyl)7... hydrolysis (MAR07305)
   glucosyl-(alpha-D-mannosyl)7-beta-D-mannosyl-diacetylchitobiosyl-L-asparagine, isoform B (protein) + 2 H2O => (alpha-D-mannosyl)6-beta-D-mannosyl-diacetylchitobiosyl-L-asparagine (protein) (B2) + glucose + mannose  (Golgi apparatus)

76. glucosyl-(alpha-D-mannosyl)6... hydrolysis (MAR07306)
   glucosyl-(alpha-D-mannosyl)6-beta-D-mannosyl-diacetylchitobiosyl-L-asparagine (protein) + 2 H2O => (alpha-D-mannosyl)5-beta-D-mannosyl-diacetylchitobiosyl-L-asparagine (protein) (B1) + glucose + mannose  (Golgi apparatus)

77. mannosyl-oligosaccharide 1,2-alpha-mannosidase (MAR07308), EC 3.2.1.113
   (alpha-D-mannosyl)8-beta-D-mannosyl-diacetylchitobiosyl-L-asparagine (protein) + H2O => (alpha-D-mannosyl)7-beta-D-mannosyl-diacetylchitobiosyl-L-asparagine, isoform A (protein) + mannose  (Golgi apparatus)
   Genes: MAN1A1 or MAN1C1 or MAN1B1 or MAN1A2

78. mannosyl-oligosaccharide 1,2-alpha-mannosidase (MAR07309), EC 3.2.1.113
   (alpha-D-mannosyl)8-beta-D-mannosyl-diacetylchitobiosyl-L-asparagine (protein) + H2O => (alpha-D-mannosyl)7-beta-D-mannosyl-diacetylchitobiosyl-L-asparagine, isoform C (protein) + mannose  (Golgi apparatus)
   Genes: MAN1A1 or MAN1C1 or MAN1B1 or MAN1A2

79. mannosyl-oligosaccharide 1,2-alpha-mannosidase (MAR07314), EC 3.2.1.113
   (alpha-D-mannosyl)7-beta-D-mannosyl-diacetylchitobiosyl-L-asparagine, isoform C (protein) + H2O => (alpha-D-mannosyl)6-beta-D-mannosyl-diacetylchitobiosyl-L-asparagine (protein) (C) + mannose  (Golgi apparatus)
   Genes: MAN1A1 or MAN1C1 or MAN1B1 or MAN1A2

80. mannosyl-oligosaccharide 1,2-alpha-mannosidase (MAR07311), EC 3.2.1.113
   (alpha-D-mannosyl)7-beta-D-mannosyl-diacetylchitobiosyl-L-asparagine, isoform B (protein) + H2O => (alpha-D-mannosyl)6-beta-D-mannosyl-diacetylchitobiosyl-L-asparagine (protein) (B1) + mannose  (Golgi apparatus)
   Genes: MAN1A1 or MAN1C1 or MAN1B1 or MAN1A2

81. mannosyl-oligosaccharide 1,2-alpha-mannosidase (MAR07316), EC 3.2.1.113
   (alpha-D-mannosyl)6-beta-D-mannosyl-diacetylchitobiosyl-L-asparagine (protein) (B1) + H2O => (alpha-D-mannosyl)5-beta-D-mannosyl-diacetylchitobiosyl-L-asparagine (protein) (B1) + mannose  (Golgi apparatus)
   Genes: MAN1A1 or MAN1C1 or MAN1B1 or MAN1A2

82. mannosyl-oligosaccharide 1,2-alpha-mannosidase (MAR07312), EC 3.2.1.113
   (alpha-D-mannosyl)7-beta-D-mannosyl-diacetylchitobiosyl-L-asparagine, isoform B (protein) + H2O => (alpha-D-mannosyl)6-beta-D-mannosyl-diacetylchitobiosyl-L-asparagine (protein) (B2) + mannose  (Golgi apparatus)
   Genes: MAN1A1 or MAN1C1 or MAN1B1 or MAN1A2

83. alpha-L-fucosidase (PA6) (MAR07580), EC 3.2.1.51
   H2O + PA6 => 6-deoxy-L-galactose + de-Fuc form of PA6  (extracellular)
   Genes: FUCA2 or FUCA1

84. alpha-L-fucosidase (PA6) (MAR07582), EC 3.2.1.51
   H2O + PA6 => 6-deoxy-L-galactose + de-Fuc form of PA6  (lysosome)
   Genes: FUCA2 or FUCA1

85. aspartylglucosaminidase (de-Fuc form of PA6) (MAR07574), EC 3.5.1.26
   de-Fuc form of PA6 + H2O => [protein]-L-asparagine + de-Fuc form of PA6 (wo peptide linkage)  (lysosome)
   Genes: AGA

86. endo-beta-N-acetylglucosaminidase (de-Fuc form of PA6 (wo peptide linkage)) (MAR07575), EC 3.2.1.96
   de-Fuc form of PA6 (wo peptide linkage) + H2O => de-Fuc, GlcNAc removed PA6 (wo peptide linkage) + N-acetylglucosamine  (lysosome)
   Genes: ENGASE

87. carboxypeptidase C (de-Fuc, GlcNAc removed PA6 (wo peptide linkage)) (MAR07576), EC 3.4.16.5, 3.2.1.18, 3.2.1.23
   de-Fuc, GlcNAc removed PA6 (wo peptide linkage) + 2 H2O => l2n2m2mn + 2 N-acetylneuraminate  (lysosome)
   Genes: CTSA or NEU2 or NEU3 or GLB1 or NEU4 or NEU1

88. N-acetylgalactosamine-6-sulfatase (l2n2m2mn) (MAR07577), EC 3.1.6.4, 3.2.1.18, 3.2.1.23, 3.4.16.5
   2 H2O + l2n2m2mn => 2 galactose + n2m2mn  (lysosome)
   Genes: CTSA and GALNS and GLB1 and NEU1

89. beta-N-acetylhexosaminidase (n2m2mn) (MAR07578), EC 3.2.1.52
   2 H2O + n2m2mn => (alpha-D-mannosyl)2-beta-D-mannosyl-N-acetylglucosamine + 2 N-acetylglucosamine  (lysosome)
   Genes: HEXB or HEXD or HEXA

90. alpha-mannosidase ((alpha-D-mannosyl)2-beta-D-mannosyl-N-acetylglucosamine) (MAR07428), EC 3.2.1.24
   (alpha-D-mannosyl)2-beta-D-mannosyl-N-acetylglucosamine + 2 H2O => beta-1,4-mannose-N-acetylglucosamine + 2 mannose  (lysosome)
   Genes: MAN2B2 or MAN2B1 or MAN2C1

91. mannosidase beta (beta-1,4-mannose-N-acetylglucosamine) (MAR07429), EC 3.2.1.25
   beta-1,4-mannose-N-acetylglucosamine + H2O => mannose + N-acetylglucosamine  (lysosome)
   Genes: MANBA

92. aspartylglucosaminidase (n2m2nmasn) (MAR07585), EC 3.5.1.26
   H2O + n2m2nmasn => [protein]-L-asparagine + n2m2nm  (lysosome)
   Genes: AGA

93. endo-beta-N-acetylglucosaminidase (n2m2nm) (MAR07586), EC 3.2.1.96
   H2O + n2m2nm => n2m2nmn + N-acetylglucosamine  (lysosome)
   Genes: ENGASE

94. beta-N-acetylhexosaminidase (n2m2nmn) (MAR07587), EC 3.2.1.52
   3 H2O + n2m2nmn => (alpha-D-mannosyl)2-beta-D-mannosyl-N-acetylglucosamine + 3 N-acetylglucosamine  (lysosome)
   Genes: HEXB or HEXD

95. tetrahydrofolate synthase (farnesyl-PP) (MAR11409), EC 6.3.2.17
   farnesyl-PP + isopentenyl-pPP => PPi + trans,trans,cis-geranyl-geranyl-pp  (cytosol)

Genes: MAN2C1, ENGASE, GGPS1, FDPS, NEU2, NEU4, ALG5, DHDDS, DOLPP1, ALG10, DOLK, DPAGT1, ALG13, ALG14, ALG1, ALG2, ALG11, DPM1, DPM2, DPM3, ALG12, ALG3, ALG9, ALG6, ALG8, ALG10B, RPN2, DAD1, STT3A, RPN1, DDOST, TUSC3, STT3B, MOGS, GANAB, MAN1A1, MAN1C1, MAN1B1, MAN1A2, MGAT1, MAN2A1, MAN2A2, MGAT2, MGAT3, MGAT4A, MGAT4B, MGAT4C, MGAT5, FUT8, B4GALT1, B4GALT2, B4GALT5, B4GALT3, ST6GAL1, ST6GAL2, MAN2B2, MAN2B1, MANBA, AGA, CTSA, NEU3, GLB1, NEU1, GALNS, HEXB, HEXD, HEXA, FUCA2, FUCA1